SRR9275458.asm1 (Gibbons-Lab/2021_microbiome_course_data): Purine metabolism
Organism: an organism or community that the file does not name
12 reactions and 8 genes.
The model file names no subsystems; reactions are grouped by the subsystem or pathway that their identifiers have in BiGG, VMH, KEGG or MetaCyc, so a group may be only a fragment of its pathway.

- DGDP + H+ + Phosphoenolpyruvate -> DGTP + Pyruvate in the cytosol. DGTP:pyruvate 2-O-phosphotransferase, cytosol (EC 2.7.1.40), encoded by k141_26_200.
- ATP + Reduced FMN -> DATP + FMN C17H19N4O9P + H2O in the cytosol. ANTDR, encoded by k141_16_20.
- ADP + ATP + 4 H+ -> P1,P3-Bis(5-adenosyl) triphosphate + Diphosphate in the cytosol. AP3S, encoded by k141_10_15.
- H2O + P1,P3-Bis(5-adenosyl) triphosphate -> ADP + AMP + 5 H+ in the cytosol. TPHAP, no gene assigned.
- Allantoate + H2O <-> (-)-Ureidoglycolate + Urea in the cytosol. ATAH_1, no gene assigned.
- ATP + Deoxyguanosine -> ADP + DGMP + H+ in the cytosol. Deoxyguanosine kinase (EC 2.7.1.113, 2.7.1.145, 2.7.1.74), encoded by k141_15_137.
- ATP + GTP + 6 H+ -> AMP + PppGpp in the cytosol. GDPDPKE, encoded by k141_25_122 or k141_25_94.
- H2O + PppGpp -> 8 H+ + Phosphate + Guanosine 3',5'-bis(diphosphate) in the cytosol. GDTPR, encoded by k141_15_7 or k141_25_122.
- H2O + PppGpp -> GTP + 7 H+ + Diphosphate in the cytosol. PPGPPDPE, encoded by k141_25_94.
- Guanosine + H2O -> Guanine + D-Ribose in the cytosol. Ribosylpyrimidine nucleosidase (EC 3.2.2.1, 3.2.2.8), encoded by k141_25_266.
- Reduced FMN + GTP -> DGTP + FMN C17H19N4O9P + H2O in the cytosol. RNTR2_2, encoded by k141_16_20.
- DADP + H+ + Phosphoenolpyruvate -> DATP + Pyruvate in the cytosol. DATP:pyruvate O2-phosphotransferase Purine metabolism EC:2.7.1.40, encoded by k141_26_200.

Genes: k141_26_200, k141_16_20, k141_10_15, k141_15_137, k141_25_122, k141_25_94, k141_15_7, k141_25_266